Reactions with no subsystem in an organism that the file does not name (part 2 of 3)
Subsystem of Eubacterium_rectale (ChildrenGutMicrobialGEMs), a genome-scale metabolic model of an organism that the file does not name. It holds 494 reactions.

142. 14-methyl-3-hydroxy-hexa-decanoyl-ACP hydro-lyase, EC 4.2.1.0
   14-methyl-3-hydroxy-hexa-decanoyl-ACP => H2O + 14-methyl-trans-hexa-dec-2-enoyl-ACP  (cytosol)
   Genes: unknown gene

143. 14-methyl-trans-hexa-dec-2-enoyl-ACP:NADP+ oxidoreductase (A-specific), EC 1.3.1.0
   H+ + NADPH + 14-methyl-trans-hexa-dec-2-enoyl-ACP => NADP + 14-methyl-hexa-decanoyl-ACP  (cytosol)
   Genes: unknown gene

144. 5-methyl-3-oxo-hexanoyl-ACP:NADP+ oxidoreductase, EC 1.1.1.0
   H+ + NADPH + 5-methyl-3-oxo-hexanoyl-ACP <=> NADP + 5-methyl-3-hydroxy-hexanoyl-ACP  (cytosol)

145. 5-methyl-3-hydroxy-hexanoyl-ACP hydro-lyase, EC 4.2.1.0
   5-methyl-3-hydroxy-hexanoyl-ACP => H2O + 5-methyl-trans-hex-2-enoyl-ACP  (cytosol)
   Genes: unknown gene

146. 5-methyl-trans-hex-2-enoyl-ACP:NADP+ oxidoreductase (A-specific), EC 1.3.1.0
   H+ + NADPH + 5-methyl-trans-hex-2-enoyl-ACP => NADP + 5-methyl-hexanoyl-ACP  (cytosol)
   Genes: unknown gene

147. 5-methyl-hexanoyl-ACP:malonyl-[acyl-carrier-protein] C-acyltransferase (decarboxylating), EC 2.3.1.0
   H+ + Malonyl-acyl-carrierprotein- + 5-methyl-hexanoyl-ACP => CO2 + ACP + 7-methyl-3-oxo-octanoyl-ACP  (cytosol)

148. 7-methyl-3-oxo-octanoyl-ACP:NADP+ oxidoreductase, EC 1.1.1.0
   H+ + NADPH + 7-methyl-3-oxo-octanoyl-ACP <=> NADP + 7-methyl-3-hydroxy-octanoyl-ACP  (cytosol)

149. 7-methyl-3-hydroxy-octanoyl-ACP hydro-lyase, EC 4.2.1.0
   7-methyl-3-hydroxy-octanoyl-ACP => H2O + 7-methyl-trans-oct-2-enoyl-ACP  (cytosol)
   Genes: unknown gene

150. 7-methyl-trans-oct-2-enoyl-ACP:NADP+ oxidoreductase (A-specific), EC 1.3.1.0
   H+ + NADPH + 7-methyl-trans-oct-2-enoyl-ACP => NADP + 7-methyl-octanoyl-ACP  (cytosol)
   Genes: unknown gene

151. 7-methyl-octanoyl-ACP:malonyl-[acyl-carrier-protein] C-acyltransferase (decarboxylating), EC 2.3.1.0
   H+ + Malonyl-acyl-carrierprotein- + 7-methyl-octanoyl-ACP => CO2 + ACP + 9-methyl-3-oxo-decanoyl-ACP  (cytosol)

152. 9-methyl-3-oxo-decanoyl-ACP:NADP+ oxidoreductase, EC 1.1.1.0
   H+ + NADPH + 9-methyl-3-oxo-decanoyl-ACP <=> NADP + 9-methyl-3-hydroxy-decanoyl-ACP  (cytosol)

153. 9-methyl-3-hydroxy-decanoyl-ACP hydro-lyase, EC 4.2.1.0
   9-methyl-3-hydroxy-decanoyl-ACP => H2O + 9-methyl-trans-dec-2-enoyl-ACP  (cytosol)
   Genes: unknown gene

154. 9-methyl-trans-dec-2-enoyl-ACP:NADP+ oxidoreductase (A-specific), EC 1.3.1.0
   H+ + NADPH + 9-methyl-trans-dec-2-enoyl-ACP => NADP + 9-methyl-decanoyl-ACP  (cytosol)
   Genes: unknown gene

155. 9-methyl-decanoyl-ACP:malonyl-[acyl-carrier-protein] C-acyltransferase (decarboxylating), EC 2.3.1.0
   H+ + Malonyl-acyl-carrierprotein- + 9-methyl-decanoyl-ACP => CO2 + ACP + 11-methyl-3-oxo-dodecanoyl-ACP  (cytosol)

156. 11-methyl-3-oxo-dodecanoyl-ACP:NADP+ oxidoreductase, EC 1.1.1.0
   H+ + NADPH + 11-methyl-3-oxo-dodecanoyl-ACP <=> NADP + 11-methyl-3-hydroxy-dodecanoyl-ACP  (cytosol)

157. 11-methyl-3-hydroxy-dodecanoyl-ACP hydro-lyase, EC 4.2.1.0
   11-methyl-3-hydroxy-dodecanoyl-ACP => H2O + 11-methyl-trans-dodec-2-enoyl-ACP  (cytosol)
   Genes: unknown gene

158. 11-methyl-trans-dodec-2-enoyl-ACP:NAD+ oxidoreductase (A-specific), EC 1.3.1.0
   H+ + NADH + 11-methyl-trans-dodec-2-enoyl-ACP => NAD + 11-methyl-dodecanoyl-ACP  (cytosol)
   Genes: unknown gene

159. 11-methyl-dodecanoyl-ACP:malonyl-[acyl-carrier-protein] C-acyltransferase (decarboxylating), EC 2.3.1.0
   H+ + Malonyl-acyl-carrierprotein- + 11-methyl-dodecanoyl-ACP => CO2 + ACP + 13-methyl-3-oxo-tetra-decanoyl-ACP  (cytosol)

160. 13-methyl-3-oxo-tetra-decanoyl-ACP:NADP+ oxidoreductase, EC 1.1.1.0
   H+ + NADPH + 13-methyl-3-oxo-tetra-decanoyl-ACP <=> NADP + 13-methyl-3-hydroxy-tetra-decanoyl-ACP  (cytosol)

161. 13-methyl-3-hydroxy-tetra-decanoyl-ACP hydro-lyase, EC 4.2.1.0
   13-methyl-3-hydroxy-tetra-decanoyl-ACP => H2O + 13-methyl-trans-tetra-dec-2-enoyl-ACP  (cytosol)
   Genes: unknown gene

162. 13-methyl-trans-tetra-dec-2-enoyl-ACP:NADP+ oxidoreductase (A-specific), EC 1.3.1.0
   H+ + NADPH + 13-methyl-trans-tetra-dec-2-enoyl-ACP => NADP + 13-methyl-tetra-decanoyl-ACP  (cytosol)
   Genes: unknown gene

163. 13-methyl-tetra-decanoyl-ACP:malonyl-[acyl-carrier-protein] C-acyltransferase (decarboxylating), EC 2.3.1.0
   H+ + Malonyl-acyl-carrierprotein- + 13-methyl-tetra-decanoyl-ACP => CO2 + ACP + 15-methyl-3-oxo-hexa-decanoyl-ACP  (cytosol)

164. 15-methyl-3-oxo-hexa-decanoyl-ACP:NADP+ oxidoreductase, EC 1.1.1.0
   H+ + NADPH + 15-methyl-3-oxo-hexa-decanoyl-ACP <=> NADP + 15-methyl-3-hydroxy-hexa-decanoyl-ACP  (cytosol)

165. 15-methyl-3-hydroxy-hexa-decanoyl-ACP hydro-lyase, EC 4.2.1.0
   15-methyl-3-hydroxy-hexa-decanoyl-ACP => H2O + 15-methyl-trans-hexa-dec-2-enoyl-ACP  (cytosol)
   Genes: unknown gene

166. 15-methyl-trans-hexa-dec-2-enoyl-ACP:NADP+ oxidoreductase (A-specific), EC 1.3.1.0
   H+ + NADPH + 15-methyl-trans-hexa-dec-2-enoyl-ACP => NADP + 15-methyl-hexa-decanoyl-ACP  (cytosol)
   Genes: unknown gene

167. 11-methyl-trans-dodec-2-enoyl-ACP:NADP+ oxidoreductase (A-specific), EC 1.3.1.0
   H+ + NADPH + 11-methyl-trans-dodec-2-enoyl-ACP => NADP + 11-methyl-dodecanoyl-ACP  (cytosol)
   Genes: unknown gene

168. 1-octadec-7-enoyl-sn-glycerol 3-phosphate O-acyltransferase (n-C18:1), EC 2.3.1.51
   1-octadec-11-enoyl-sn-glycerol 3-phosphate + Octadecenoyl-ACP => ACP + 1,2-dioctadec-11-enoyl-sn-glycerol 3-phosphate  (cytosol)

169. CDP-diacylglycerol synthetase (n-C18:1), EC 2.7.7.41
   CTP + 1,2-dioctadec-11-enoyl-sn-glycerol 3-phosphate <=> PPi + CDP-1,2-dioctadec-11-enoylglycerol  (cytosol)

170. Phosphatidylserine syntase (n-C18:1), EC 2.7.8.8
   L-Serine + CDP-1,2-dioctadec-11-enoylglycerol => H+ + CMP + phosphatidylserine dioctadec-11-enoyl  (cytosol)

171. Phosphatidylserine decarboxylase (n-C18:1), EC 4.1.1.65
   2 H+ + phosphatidylserine dioctadec-11-enoyl <=> CO2 + phosphatidylethanolamine dioctadec-11-enoyl  (cytosol)

172. diacylglycerol kinase (n-C18:1), EC 2.7.1.107
   ATP + 1,2-Diacyl-sn-glycerol dioctadec-11-enoyl <=> ADP + 1,2-dioctadec-11-enoyl-sn-glycerol 3-phosphate  (cytosol)

173. Phosphatidylglycerol synthase (n-C18:0), EC 2.7.8.5
   Glycerol-3-phosphate + CDP-1,2-dioctadecanoylglycerol <=> CMP + Phosphatidylglycerophosphate dioctadecanoyl  (cytosol)

174. phosphatidylglycerol phosphate phosphatase (n-C18:0), EC 3.1.3.27
   H2O + Phosphatidylglycerophosphate dioctadecanoyl => H+ + Phosphate + Phosphatidylglycerol dioctadecanoyl  (cytosol)

175. glycerol-3-phosphate acyltransferase (C14:0), EC 2.3.1.15
   Glycerol-3-phosphate + Myristoyl-ACP => ACP + 1-tetradecanoyl-sn-glycerol 3-phosphate  (cytosol)

176. 1-tetradecanoyl-sn-glycerol 3-phosphate O-acyltransferase (n-C14:0), EC 2.3.1.51
   1-tetradecanoyl-sn-glycerol 3-phosphate + Myristoyl-ACP => ACP + 1,2-ditetradecanoyl-sn-glycerol 3-phosphate  (cytosol)

177. Lysophospholipase L2 (2-acylglycerophosphotidate, n-C14:0), EC 3.1.1.5
   H2O + 2-tetradecanoyl-sn-glycerol 3-phosphate <=> H+ + Glycerol-3-phosphate + Myristic acid  (cytosol)

178. Phosphatidylglycerol synthase (n-C12:0), EC 2.7.8.5
   Glycerol-3-phosphate + CDP-1,2-didodecanoylglycerol <=> CMP + Phosphatidylglycerophosphate didodecanoyl  (cytosol)

179. phosphatidylglycerol phosphate phosphatase (n-C14:0), EC 3.1.3.27
   H2O + Phosphatidylglycerophosphate didodecanoyl => H+ + Phosphate + Phosphatidylglycerol didodecanoyl  (cytosol)

180. Lysophospholipase L1 (2-acylglycerophosphotidate, n-C12:0) (periplasm), EC 3.1.1.5
   H2O + 1-dodecanoyl-sn-glycerol 3-phosphate <=> H+ + Glycerol-3-phosphate + ddca  (cytosol)

181. Lysophospholipase L2 (2-acylglycerophosphotidate, n-C16:0), EC 3.1.1.5
   H2O + 2-hexadecanoyl-sn-glycerol 3-phosphate <=> H+ + Glycerol-3-phosphate + Palmitate  (cytosol)

182. glycerol-3-phosphate acyltransferase (C14:1), EC 2.3.1.15
   Glycerol-3-phosphate + Tetradecenoyl-ACP => ACP + 1-tetradec-7-enoyl-sn-glycerol 3-phosphate  (cytosol)

183. 1-tetradec-7-enoyl-sn-glycerol 3-phosphate O-acyltransferase (n-C14:1), EC 2.3.1.51
   Tetradecenoyl-ACP + 1-tetradec-7-enoyl-sn-glycerol 3-phosphate => ACP + 1,2-ditetradec-7-enoyl-sn-glycerol 3-phosphate  (cytosol)

184. CDP-diacylglycerol synthetase (n-C14:1), EC 2.7.7.41
   CTP + 1,2-ditetradec-7-enoyl-sn-glycerol 3-phosphate <=> PPi + CDP-1,2-ditetradec-7-enoylglycerol  (cytosol)

185. Phosphatidylserine syntase (n-C14:1), EC 2.7.8.8
   L-Serine + CDP-1,2-ditetradec-7-enoylglycerol => H+ + CMP + phosphatidylserine ditetradec-7-enoyl  (cytosol)

186. Phosphatidylserine decarboxylase (n-C14:1), EC 4.1.1.65
   2 H+ + phosphatidylserine ditetradec-7-enoyl <=> CO2 + phosphatidylethanolamine ditetradec-7-enoyl  (cytosol)

187. diacylglycerol kinase (n-C14:1), EC 2.7.1.107
   ATP + 1,2-Diacyl-sn-glycerol ditetradec-7-enoyl <=> ADP + 1,2-ditetradec-7-enoyl-sn-glycerol 3-phosphate  (cytosol)

188. Lysophospholipase L1 (2-acylglycerophosphotidate, n-C14:1) (periplasm), EC 3.1.1.5
   H2O + 1-tetradec-7-enoyl-sn-glycerol 3-phosphate => H+ + Glycerol-3-phosphate + tetradecenoate  (cytosol)

189. glycerol-3-phosphate acyltransferase (C12:0), EC 2.3.1.15
   Glycerol-3-phosphate + Dodecanoyl-ACP => ACP + 1-dodecanoyl-sn-glycerol 3-phosphate  (cytosol)

190. 1-tetradecanoyl-sn-glycerol 3-phosphate O-acyltransferase (n-C12:0), EC 2.3.1.51
   1-dodecanoyl-sn-glycerol 3-phosphate + Dodecanoyl-ACP => ACP + 1,2-didodecanoyl-sn-glycerol 3-phosphate  (cytosol)

191. diacylglycerol kinase (n-C12:0), EC 2.7.1.107
   ATP + 1,2-Diacyl-sn-glycerol didodecanoyl <=> ADP + 1,2-didodecanoyl-sn-glycerol 3-phosphate  (cytosol)

192. CDP-diacylglycerol synthetase (n-C12:0), EC 2.7.7.41
   CTP + 1,2-didodecanoyl-sn-glycerol 3-phosphate <=> PPi + CDP-1,2-didodecanoylglycerol  (cytosol)

193. Phosphatidylserine syntase (n-C12:0), EC 2.7.8.8
   L-Serine + CDP-1,2-didodecanoylglycerol => H+ + CMP + phosphatidylserine didodecanoyl  (cytosol)

194. Phosphatidylserine decarboxylase (n-C12:0), EC 4.1.1.65
   2 H+ + phosphatidylserine didodecanoyl <=> CO2 + phosphatidylethanolamine didodecanoyl  (cytosol)

195. Phosphatidylglycerol synthase (n-C16:1), EC 2.7.8.5
   Glycerol-3-phosphate + CDP-1,2-dihexadec-9-enoylglycerol <=> CMP + Phosphatidylglycerophosphate dihexadec-9-enoyl  (cytosol)

196. phosphatidylglycerol phosphate phosphatase (n-C16:1), EC 3.1.3.27
   H2O + Phosphatidylglycerophosphate dihexadec-9-enoyl => H+ + Phosphate + Phosphatidylglycerol dihexadec-9-enoyl  (cytosol)

197. glycerol-3-phosphate acyltransferase (C16:1), EC 2.3.1.15
   Glycerol-3-phosphate + Hexadecenoyl-ACP => 1-hexadec-9-enoyl-sn-glycerol 3-phosphate + ACP  (cytosol)

198. 1-hexadec-7-enoyl-sn-glycerol 3-phosphate O-acyltransferase (n-C16:1), EC 2.3.1.51
   1-hexadec-9-enoyl-sn-glycerol 3-phosphate + Hexadecenoyl-ACP => ACP + 1,2-dihexadec-9-enoyl-sn-glycerol 3-phosphate  (cytosol)

199. diacylglycerol kinase (n-C16:1), EC 2.7.1.107
   ATP + 1,2-Diacyl-sn-glycerol dihexadec-9-enoyl <=> ADP + 1,2-dihexadec-9-enoyl-sn-glycerol 3-phosphate  (cytosol)

200. CDP-diacylglycerol synthetase (n-C16:1), EC 2.7.7.41
   CTP + 1,2-dihexadec-9-enoyl-sn-glycerol 3-phosphate <=> PPi + CDP-1,2-dihexadec-9-enoylglycerol  (cytosol)

201. Phosphatidylserine syntase (n-C16:1), EC 2.7.8.8
   L-Serine + CDP-1,2-dihexadec-9-enoylglycerol => H+ + CMP + phosphatidylserine dihexadec-9-enoyl  (cytosol)

202. Phosphatidylserine decarboxylase (n-C16:1), EC 4.1.1.65
   2 H+ + phosphatidylserine dihexadec-9-enoyl <=> CO2 + phosphatidylethanolamine dihexadec-9enoyl  (cytosol)

203. Lysophospholipase L1 (2-acylglycerophosphoethanolamine, n-C14:1) (periplasm), EC 3.1.1.5
   H2O + 1-Acyl-sn-glycero-3-phosphoethanolamine tetradec-7-enoyl <=> H+ + Glycerophosphoethanolamine + tetradecenoate  (cytosol)

204. Lysophospholipase L1 (2-acylglycerophosphoethanolamine, n-C16:1) (periplasm), EC 3.1.1.5
   H2O + 1-Acyl-sn-glycero-3-phosphoethanolamine hexadec-9-enoyl <=> H+ + hexadecenoate + Glycerophosphoethanolamine  (cytosol)

205. Lysophospholipase L1 (2-acylglycerophosphoethanolamine, n-C18:1) (periplasm), EC 3.1.1.5
   H2O + L-2-Lysophosphatidylethanolamine <=> H+ + octadecenoate + Glycerophosphoethanolamine  (cytosol)

206. Lysophospholipase L2 (2-acylglycerophosphoethanolamine, n-C18:1), EC 3.1.1.5
   H2O + 2-Acyl-sn-glycero-3-phosphoethanolamine octadec-11-enoyl <=> H+ + octadecenoate + Glycerophosphoethanolamine  (cytosol)

207. Lysophospholipase L1 (2-acylglycerophosphoethanolamine, n-C12:0) (periplasm), EC 3.1.1.5
   H2O + 1-Acyl-sn-glycero-3-phosphoethanolamine dodecanoyl <=> H+ + Glycerophosphoethanolamine + ddca  (cytosol)

208. Lysophospholipase L1 (2-acylglycerophosphoethanolamine, n-C18:0) (periplasm), EC 3.1.1.5
   H+ + H2O + L-2-Lysophosphatidylethanolamine <=> Glycerophosphoethanolamine + ocdca  (cytosol)

209. Lysophospholipase L1 (2-acylglycerophosphoethanolamine, n-C16:0) (periplasm), EC 3.1.1.5
   H2O + 1-Acyl-sn-glycero-3-phosphoethanolamine hexadecanoyl <=> H+ + Glycerophosphoethanolamine + Palmitate  (cytosol)

210. Lysophospholipase L2 (2-acylglycerophosphoethanolamine, n-C16:0), EC 3.1.1.5
   H2O + 2-Acyl-sn-glycero-3-phosphoethanolamine (n-C16:0) <=> H+ + Glycerophosphoethanolamine + Palmitate  (cytosol)

211. Lysophospholipase L2 (2-acylglycerophosphoglycerol, n-C16:0), EC 3.1.1.5
   H2O + 2-Acyl-sn-glycero-3-phosphoglycerol hexadecanoyl <=> H+ + Glycerophosphoglycerol + Palmitate  (cytosol)

212. Lysophospholipase L1 (2-acylglycerophosphoglycerol, n-C16:0) (periplasm), EC 3.1.1.5
   H2O + 1-Acyl-sn-glycero-3-phosphoglycerol hexadecanoyl <=> H+ + Glycerophosphoglycerol + Palmitate  (cytosol)

213. Lysophospholipase L1 (2-acylglycerophosphoglycerol, n-C18:0) (periplasm), EC 3.1.1.5
   H2O + 1-Acyl-sn-glycero-3-phosphoglycerol octadecanoyl <=> H+ + Glycerophosphoglycerol + ocdca  (cytosol)

214. Lysophospholipase L2 (2-acylglycerophosphoglycerol, n-C18:0), EC 3.1.1.5
   H2O + 2-Acyl-sn-glycero-3-phosphoglycerol octadecanoyl <=> H+ + Glycerophosphoglycerol + ocdca  (cytosol)

215. fatty-acid--CoA ligase (octadecanoate), EC 6.2.1.3
   H+ + ATP + CoA + ocdca => PPi + AMP + strcoa  (cytosol)

216. stearoyl-1-acylglycerol-3-phosphate O-acyltransferase, EC 2.3.1.51
   1-octadecanoyl-sn-glycerol 3-phosphate + strcoa => CoA + 1,2-dioctadecanoyl-sn-glycerol 3-phosphate  (cytosol)

217. CDP-diacylglycerol synthetase (n-C18:0), EC 2.7.7.41
   CTP + 1,2-dioctadecanoyl-sn-glycerol 3-phosphate <=> PPi + CDP-1,2-dioctadecanoylglycerol  (cytosol)

218. Phosphatidylserine syntase (n-C18:0), EC 2.7.8.8
   L-Serine + CDP-1,2-dioctadecanoylglycerol => H+ + CMP + phosphatidylserine dioctadecanoyl  (cytosol)

219. Phosphatidylserine decarboxylase (n-C18:0), EC 4.1.1.65
   2 H+ + phosphatidylserine dioctadecanoyl <=> CO2 + phosphatidylethanolamine dioctadecanoyl  (cytosol)

220. diacylglycerol kinase (n-C18:0), EC 2.7.1.107
   ATP + 1,2-Diacyl-sn-glycerol dioctadecanoyl <=> ADP + 1,2-dioctadecanoyl-sn-glycerol 3-phosphate  (cytosol)

221. Lysophospholipase L2 (2-acylglycerophosphoethanolamine, n-C18:0), EC 3.1.1.5
   H2O + 2-Acyl-sn-glycero-3-phosphoethanolamine (n-C18:0) <=> H+ + Glycerophosphoethanolamine + ocdca  (cytosol)

222. Lysophospholipase L2 (2-acylglycerophosphoethanolamine, n-C12:0), EC 3.1.1.5
   H2O + 2-Acyl-sn-glycero-3-phosphoethanolamine dodecanoyl <=> H+ + Glycerophosphoethanolamine + ddca  (cytosol)

223. Lysophospholipase L2 (2-acylglycerophosphoethanolamine, n-C16:1), EC 3.1.1.5
   H2O + 2-Acyl-sn-glycero-3-phosphoethanolamine hexadec-9-enoyl <=> H+ + hexadecenoate + Glycerophosphoethanolamine  (cytosol)

224. Lysophospholipase L1 (2-acylglycerophosphoethanolamine, n-C14:0) (periplasm), EC 3.1.1.5
   H2O + 1-Acyl-sn-glycero-3-phosphoethanolamine tetradecanoyl <=> H+ + Glycerophosphoethanolamine + Myristic acid  (cytosol)

225. Lysophospholipase L2 (2-acylglycerophosphoethanolamine, n-C14:0), EC 3.1.1.5
   H2O + 2-Acyl-sn-glycero-3-phosphoethanolamine tetradecanoyl <=> H+ + Glycerophosphoethanolamine + Myristic acid  (cytosol)

226. fatty-acid--CoA ligase (tetradecanoate), EC 6.2.1.3
   H+ + ATP + CoA + Myristic acid => PPi + AMP + Myristoyl-CoA  (cytosol)

227. Lysophospholipase L1 (2-acylglycerophosphoglycerol, n-C14:0) (periplasm), EC 3.1.1.5
   H2O + 1-Acyl-sn-glycero-3-phosphoglycerol tetradecanoyl <=> H+ + Glycerophosphoglycerol + Myristic acid  (cytosol)

228. Lysophospholipase L1 (2-acylglycerophosphoglycerol, n-C12:0) (periplasm), EC 3.1.1.5
   H2O + 1-Acyl-sn-glycero-3-phosphoglycerol dodecanoyl <=> H+ + Glycerophosphoglycerol + ddca  (cytosol)

229. Lysophospholipase L2 (2-acylglycerophosphoglycerol, n-C12:0), EC 3.1.1.5
   H2O + 2-Acyl-sn-glycero-3-phosphoglycerol dodecanoyl <=> H+ + Glycerophosphoglycerol + ddca  (cytosol)

230. Lysophospholipase L2 (2-acylglycerophosphoglycerol, n-C16:1), EC 3.1.1.5
   H2O + 2-Acyl-sn-glycero-3-phosphoglycerol hexadec-9-enoyl <=> H+ + Glycerophosphoglycerol + hexadecenoate  (cytosol)

231. Lysophospholipase L2 (2-acylglycerophosphoglycerol, n-C14:0), EC 3.1.1.5
   H2O + 2-Acyl-sn-glycero-3-phosphoglycerol tetradecanoyl <=> H+ + Glycerophosphoglycerol + Myristic acid  (cytosol)

232. fatty-acid--CoA ligase (hexadecenoate), peroxisomal, EC 6.2.1.3
   H+ + ATP + CoA + hexadecenoate => PPi + AMP + Hexadecenoyl-CoA  (cytosol)

233. Phospholipase A1 (phosphatidylethanolamine, n-C18:0) (periplasm), EC 3.1.1.32
   H+ + ocdca + 2-Acyl-sn-glycero-3-phosphoethanolamine (n-C18:0) => H2O + phosphatidylethanolamine dioctadecanoyl  (cytosol)
   Genes: unknown gene

234. Phospholipase A2 (phosphatidylglycerol, n-C18:0) (periplasm), EC 3.1.1.4
   H+ + ocdca + 1-Acyl-sn-glycero-3-phosphoglycerol octadecanoyl => H2O + Phosphatidylglycerol dioctadecanoyl  (cytosol)
   Genes: unknown gene

235. fatty-acid--CoA ligase (octadecenoate), EC 6.2.1.3
   H+ + ATP + CoA + octadecenoate => PPi + AMP + Octadecenoyl-CoA  (cytosol)

236. Fatty acid oxidation (double bond on odd num. carbon), peroxisomal
   8 CoA + 8 H2O + 8 NAD + 7 O2 + Octadecenoyl-CoA => 8 H+ + 9 Acetyl-CoA + 8 NADH + 7 H2O2  (cytosol)
   Genes: unknown gene

237. Acetyl-CoA:carbon-dioxide ligase (ADP-forming), EC 6.4.1.2
   Acetyl-CoA + Carboxybiotin-carboxyl-carrier protein => Malonyl-CoA + Holo-[carboxylase]  (cytosol)

238. biotin-carboxyl-carrier-protein:carbon-dioxide ligase (ADP-forming), EC 6.3.4.14
   ATP + H2CO3 + Holo-[carboxylase] <=> H+ + ADP + Phosphate + Carboxybiotin-carboxyl-carrier protein  (cytosol)

239. rxn05938, EC 1.2.7.1
   H+ + CO2 + Acetyl-CoA + Reducedferredoxin <=> CoA + Pyruvate + Oxidizedferredoxin  (cytosol)

240. cellobiose transport via PEP:Pyr PTS
   Phosphoenolpyruvate [cytosol] + CELB [extracellular] <=> Pyruvate [cytosol] + cellobiose 6-phoshate [cytosol]

241. Galactitol transport via PEP:Pyr PTS
   Phosphoenolpyruvate [cytosol] + Dulcose [extracellular] <=> Pyruvate [cytosol] + Galactitol 1-phosphate [cytosol]

242. Glucose-phosphotransferase (PTS) system
   Phosphoenolpyruvate [cytosol] + D-Glucose [extracellular] <=> Pyruvate [cytosol] + D-glucose-6-phosphate [cytosol]

243. D-fructose transport via PEP:Pyr PTS
   Phosphoenolpyruvate [cytosol] + D-Fructose [extracellular] <=> Pyruvate [cytosol] + D-fructose-1-phosphate [cytosol]

244. salicin transport via PEP:Pyr PTS
   Phosphoenolpyruvate [cytosol] + Salicin [extracellular] <=> Pyruvate [cytosol] + Salicin-6P [cytosol]

245. mannitol transport via PEP:Pyr PTS
   Phosphoenolpyruvate [cytosol] + D-Mannitol [extracellular] <=> Pyruvate [cytosol] + D-mannitol-1-phosphate [cytosol]

246. D-sorbitol transport via PEP:Pyr PTS
   Phosphoenolpyruvate [cytosol] + Sorbitol [extracellular] <=> Pyruvate [cytosol] + Sorbitol 6-phosphate [cytosol]

247. D-glucosamine transport via PEP:Pyr PTS
   Phosphoenolpyruvate [cytosol] + GLUM [extracellular] <=> Pyruvate [cytosol] + D-Glucosamine phosphate [cytosol]

248. 2-Acetolactate pyruvate-lyase (carboxylating), EC 2.2.1.6
   ALCTT + TPP <=> Pyruvate + 2-Hydroxyethyl-ThPP  (cytosol)

249. N-Acetyl-D-glucosamine transport via PEP:Pyr PTS
   Phosphoenolpyruvate [cytosol] + N-Acetyl-D-glucosamine [extracellular] <=> Pyruvate [cytosol] + N-Acetyl-D-glucosamine 6-phosphate [cytosol]

250. trehalose transport via PEP:Pyr PTS, EC 2.7.1.69
   Phosphoenolpyruvate [cytosol] + TRHL [extracellular] <=> Pyruvate [cytosol] + Trehalose 6-phosphate [cytosol]

251. D-mannose transport via PEP:Pyr PTS
   Phosphoenolpyruvate [cytosol] + D-Mannose [extracellular] <=> Pyruvate [cytosol] + D-mannose-6-phosphate [cytosol]

252. sucrose transport via PEP:Pyr PTS
   Phosphoenolpyruvate [cytosol] + Sucrose [extracellular] <=> Pyruvate [cytosol] + 6-Phosphosucrose [cytosol]

253. maltose transport via PEP:Pyr PTS
   Phosphoenolpyruvate [cytosol] + Maltose [extracellular] <=> Pyruvate [cytosol] + maltose-6-phosphate [cytosol]

254. arbutin transport via PEP:Pyr PTS
   Phosphoenolpyruvate [cytosol] + Ursin [extracellular] <=> Pyruvate [cytosol] + Arbutin-6P [cytosol]

255. Arbutin 6-phosphate glucohydrolase, EC 3.2.1.86
   H2O + Arbutin-6P <=> D-glucose-6-phosphate + Quinol  (cytosol)

256. D-Glucose-6-phosphate ketol-isomerase, EC 5.3.1.9
   D-glucose-6-phosphate <=> D-fructose-6-phosphate  (cytosol)

257. ATP:D-fructose 6-phosphotransferase, EC 2.7.1.1
   ATP + D-Fructose <=> ADP + D-fructose-6-phosphate  (cytosol)

258. (S)-2-Aceto-2-hydroxybutanoate pyruvate-lyase (carboxylating), EC 2.2.1.6
   2-Oxobutyrate + 2-Hydroxyethyl-ThPP <=> 2-Aceto-2-hydroxybutanoate + TPP  (cytosol)

259. Salicin 6-phosphate glucohydrolase, EC 3.2.1.86
   H2O + Salicin-6P => D-glucose-6-phosphate + Saligenin  (cytosol)

260. 6-Phospho-beta-D-glucosyl-(1,4)-D-gluxose glucohydrolase, EC 3.2.1.86
   H2O + cellobiose 6-phoshate => D-Glucose + D-glucose-6-phosphate  (cytosol)

261. Lactose galactohydrolase, EC 3.2.1.108
   H2O + LACT <=> D-Glucose + Galactose  (cytosol)

262. Maltodextrin glucosidase (maltopentaose)
   H2O + Maltopentaose <=> D-Glucose + Maltotetraose  (cytosol)

263. Maltodextrin glucosidase (maltotriose), EC 2.4.1.8, 3.2.1.20
   H2O + Amylotriose <=> D-Glucose + Maltose  (cytosol)

264. Amylomaltase (maltotriose), EC 2.4.1.25
   Maltose + Amylotriose <=> D-Glucose + Maltotetraose  (cytosol)

265. Maltodextrin glucosidase (maltohexaose)
   H2O + Maltohexaose <=> D-Glucose + Maltopentaose  (cytosol)

266. Amylomaltase (maltohexaose), EC 2.4.1.25
   Maltose + Maltohexaose <=> D-Glucose + Maltoheptaose  (cytosol)

267. Amylomaltase (maltotetraose), EC 2.4.1.25
   Maltotetraose + Maltose <=> D-Glucose + Maltopentaose  (cytosol)

268. beta-glucosidase (methyl-alpha-D-glucoside), EC 3.2.1.21
   H2O + alpha-Methyl-D-glucoside <=> D-Glucose + Methanol  (cytosol)

269. Maltodextrin glucosidase (maltoheptaose)
   H2O + Maltoheptaose <=> D-Glucose + Maltohexaose  (cytosol)

270. Amylomaltase (maltopentaose), EC 2.4.1.25
   Maltopentaose + Maltose <=> D-Glucose + Maltohexaose  (cytosol)

271. beta-glucosidase, EC 3.2.1.21
   H2O + beta-Methylglucoside <=> D-Glucose + Methanol  (cytosol)

272. Maltodextrin glucosidase (maltotetraose)
   H2O + Maltotetraose <=> D-Glucose + Amylotriose  (cytosol)

273. b-ketoacyl synthetase (n-C18:1), EC 2.3.1.41
   9 CoA + 8 CO2 + octadecenoate + 7 H2O + 15 NADP => 22 H+ + Acetyl-CoA + 15 NADPH + 8 Malonyl-CoA  (cytosol)
   Genes: unknown gene

274. 1-octadecanoyl-sn-glycerol 3-phosphate O-acyltransferase (n-C18:0), EC 2.3.1.51
   Octadecanoyl-ACP + 1-octadecanoyl-sn-glycerol 3-phosphate => ACP + 1,2-dioctadecanoyl-sn-glycerol 3-phosphate  (cytosol)

275. 1-hexadecanoyl-sn-glycerol 3-phosphate O-acyltransferase (n-C16:0), EC 2.3.1.51
   1-hexadecanoyl-sn-glycerol 3-phosphate + Palmitoyl-ACP => ACP + 1,2-dihexadecanoyl-sn-glycerol 3-phosphate  (cytosol)

276. 4-methyl-3-oxo-pentanoyl-ACP:NADP+ oxidoreductase, EC 1.1.1.0
   H+ + NADPH + 4-methyl-3-oxo-pentanoyl-ACP <=> NADP + 4-methyl-3-hydroxy-pentanoyl-ACP  (cytosol)

277. Dipeptide transport via ABC system (met-ala), EC 3.A.1.5.-
   ATP [cytosol] + H2O [cytosol] + met-L-ala-L [extracellular] => H+ [cytosol] + ADP [cytosol] + met-L-ala-L [cytosol] + Phosphate [cytosol]

278. aminopeptidase
   H+ + H2O + met-L-ala-L <=> L-Methionine + L-Alanine  (cytosol)

279. aminopeptidase
   H2O + ala-L-Thr-L <=> L-Threonine + L-Alanine  (cytosol)

280. aminopeptidase
   H2O + ala-L-glu-L <=> L-Alanine + L-Glutamate  (cytosol)

281. GLUt4i
   Na+ [extracellular] + L-Glutamate [extracellular] <=> Na+ [cytosol] + L-Glutamate [cytosol]

282. aminopeptidase
   H2O + gly-glu-L <=> Glycine + L-Glutamate  (cytosol)

283. Hydrogenobyrinate  <=> Hydrogenobyrinate a,c diamide
   2 ATP + H2O + 2 L-Glutamine + Hydrogenobyrinate <=> PPi + 2 ADP + 2 L-Glutamate + Hydrogenobyrinate diamide  (cytosol)

284. 4-Hydroxy-L-glutamate:2-oxoglutarate aminotransferase, EC 2.6.1.1
   2-Oxoglutarate + 4-Hydroxy-L-glutamate <=> L-Glutamate + 4-Hydroxy-2-oxoglutarate  (cytosol)

285. 10-Formyltetrahydrofolate:L-glutamate ligase (ADP-forming), EC 6.3.2.12
   ATP + L-Glutamate + 10-Formyltetrahydrofolate => H+ + ADP + Phosphate + 10-Formyl-THF-L-glutamate  (cytosol)

286. aminopeptidase, EC 3.4.13.18
   H2O + gly-asp-L <=> Glycine + L-Aspartate  (cytosol)

287. Gly-Cys aminopeptidase, EC 3.4.11.2
   H2O + Gly-Cys <=> Glycine + L-Cysteine  (cytosol)

288. aminopeptidase
   H2O + gly-asn-L <=> Glycine + L-Asparagine  (cytosol)

289. Gly-Leu aminopeptidase, EC 3.4.11.2
   H2O + Gly-Leu <=> Glycine + L-Leucine  (cytosol)

290. aminopeptidase, EC 3.4.13.18
   H2O + L-alanylglycine <=> Glycine + L-Alanine  (cytosol)

291. aminopeptidase, EC 3.4.13.18
   H2O + Gly-Gln <=> Glycine + L-Glutamine  (cytosol)

292. Gly-Phe aminopeptidase, EC 3.4.11.2
   H2O + Gly-Phe <=> Glycine + L-Phenylalanine  (cytosol)

293. Gly-Try aminopeptidase, EC 3.4.11.2
   H2O + Gly-Tyr <=> Glycine + L-Tyrosine  (cytosol)

294. aminopeptidase, EC 3.4.13.18
   H2O + Gly-Met <=> Glycine + L-Methionine  (cytosol)

295. thiazole phosphate synthesis
   ATP + 1-deoxy-D-xylulose5-phosphate + L-Cysteine + L-Tyrosine => PPi + CO2 + H2O + L-Alanine + 4-Hydroxy-benzylalcohol + AMP + 4-Methyl-5--2-phosphoethyl-thiazole  (cytosol)

296. aminopeptidase, EC 3.4.13.18
   H2O + ala-L-asp-L <=> L-Alanine + L-Aspartate  (cytosol)

297. aminopeptidase, EC 3.4.13.18
   H2O + Ala-His <=> L-Alanine + L-Histidine  (cytosol)

298. aminopeptidase, EC 3.4.13.18
   H2O + Ala-Gln <=> L-Alanine + L-Glutamine  (cytosol)

299. rxn05144
   Glyceraldehyde3-phosphate + L-Glutamine + D-Ribulose5-phosphate => 2 H+ + 3 H2O + Phosphate + Pyridoxal phosphate + L-Glutamate  (cytosol)

300. 4-hydroxy-benzyl-alcohol dehydrogenase
   NAD + 4-Hydroxy-benzylalcohol => H+ + NADH + p-Hydroxybenzaldehyde  (cytosol)
   Genes: unknown gene

301. Dipeptide transport via ABC system (ala-leu), EC 3.6.3.23
   ATP [cytosol] + H2O [cytosol] + Ala-Leu [extracellular] => H+ [cytosol] + ADP [cytosol] + Phosphate [cytosol] + Ala-Leu [cytosol]

302. aminopeptidase, EC 3.4.13.18
   H2O + Ala-Leu => L-Alanine + L-Leucine  (cytosol)

303. Deoxyribose transport via ABC system, EC 3.6.3.17
   ATP [cytosol] + H2O [cytosol] + Thyminose [extracellular] => H+ [cytosol] + ADP [cytosol] + Phosphate [cytosol] + Thyminose [cytosol]

304. Gly-Cys ABC transporters, EC 3.A.1.5.-
   ATP [cytosol] + H2O [cytosol] + Gly-Cys [extracellular] => ADP [cytosol] + Phosphate [cytosol] + Gly-Cys [cytosol]

305. 2-Methylpropanoyl-CoA:oxygen 2,3-oxidoreductase, EC 1.3.99.2
   2 Isobutyryl-CoA + O2 => 2 H2O + 2 Methacrylyl-CoA  (cytosol)

306. NCAIR synthetase and NCAIR mutase
   ATP + AIR + H2CO3 => H+ + ADP + Phosphate + 5'-Phosphoribosyl-4-carboxy-5-aminoimidazole  (cytosol)

307. Vitamin ABC transport
   ATP [cytosol] + H2O [cytosol] + Vitamin B12 [extracellular] => H+ [cytosol] + ADP [cytosol] + Phosphate [cytosol] + Vitamin B12 [cytosol]

308. isohexadecanoyl-UDP-glucosyltransferase (monoglucosyl)
   UDP-glucose + 1,2-Diisohexadecanoyl-sn-glycerol <=> UDP + Monoglucosyl-1,2 diisohexadecanoylglycerol  (cytosol)

309. isohexadecanoyl-UDP-glucosyltransferase (diglucosyl)
   UDP-glucose + Monoglucosyl-1,2 diisohexadecanoylglycerol <=> UDP + Diglucosyl-1,2 diisohexadecanoylglycerol  (cytosol)

310. Orthophosphate-ABC transport, EC 3.6.3.27
   ATP [cytosol] + H2O [cytosol] + Phosphate [extracellular] <=> H+ [cytosol] + ADP [cytosol] + 2 Phosphate [cytosol]

311. 3-Oxooctodecanoyl-ACP:malonyl-[acyl-carrier-protein] C-acyltransferase (decarboxylating), EC 2.3.1.0
   H+ + hexadecanoyl-acp + Malonyl-acyl-carrierprotein- => CO2 + ACP + 3-Oxooctodecanoyl-ACP  (cytosol)

312. 3-Hydroxyoctodecanoyl-ACP:NADP+ oxidoreductase, EC 1.1.1.0
   H+ + NADPH + 3-Oxooctodecanoyl-ACP <=> NADP + 3-Hydroxyoctodecanoyl-ACP  (cytosol)

313. myristoyl-UDP-glucosyltransferase (monoglucosyl)
   UDP-glucose + 1,2-Diacyl-sn-glycerol ditetradecanoyl <=> UDP + Monoglucosyl-1,2 dimyristoylglycerol  (cytosol)

314. myristoyl-UDP-glucosyltransferase (diglucosyl)
   UDP-glucose + Monoglucosyl-1,2 dimyristoylglycerol <=> UDP + Diglucosyl-1,2 dimyristoylglycerol  (cytosol)

315. Gly-Try ABC transporters, EC 3.A.1.5.-
   ATP [cytosol] + H2O [cytosol] + Gly-Tyr [extracellular] => ADP [cytosol] + Phosphate [cytosol] + Gly-Tyr [cytosol]

316. Sulfate-ABC transport, EC 3.6.3.25
   ATP [cytosol] + H2O [cytosol] + Sulfate [extracellular] => H+ [cytosol] + ADP [cytosol] + Phosphate [cytosol] + Sulfate [cytosol]

317. Sulfate adenyltransferase, EC 2.7.7.4
   ATP + H2O + GTP + Sulfate <=> PPi + Phosphate + GDP + APS  (cytosol)

318. sulfate transport in via proton symport, EC 2.A.53.-.-
   Sulfate [extracellular] + H+ [extracellular] <=> H+ [cytosol] + Sulfate [cytosol]

319. 3-Phospho-D-glyceroyl phosphate phosphohydrolase, EC 3.6.1.7
   H2O + 1,3-Bisphospho-D-glycerate => 2 H+ + Phosphate + 3-Phosphoglycerate  (cytosol)